One subsystem of Path2Models BMID000000141187, a genome-scale metabolic model of Synechococcus sp. (strain CC9902): 2 reactions and 4 genes.
The model assigns no subsystems; reactions are grouped by the KEGG pathway of their KEGG reaction, so a group may be only a fragment of its pathway. Arrows are two-way because the pipeline did not curate directions.

reaction | equation | compartment | EC | gene rule | PMID
Aldehyde:NAD+ oxidoreductase | H2O + aldehyde + NAD(+) ⇌ 2 H(+) + NADH(2-) + fatty acid anion | intracellular | 1.2.1.3, 1.2.1.5 | Syncc9902_1838 or MetaCyc_GJCI_1859_MONOMER | -
Palmitate:CoA ligase (AMP-forming) | diphosphate(3-) + AMP + palmitoyl-CoA ⇌ palmitate + CoA + ATP | intracellular | 6.2.1.12, 6.2.1.3 | Syncc9902_0660 or MetaCyc_GJCI_670_MONOMER | -

Subsystem: Fatty acid degradation